One subsystem of Lactobacillus coryniformis subsp. coryniformis KCTC 3167 = DSM 20001 (Tjmoutinho/Lactobacillus), a genome-scale metabolic model of Loigolactobacillus coryniformis subsp. coryniformis KCTC 3167 = DSM 20001: 7 reactions and 5 genes.
The model file names no subsystems; reactions are grouped by the subsystem or pathway that their identifiers have in BiGG, VMH, KEGG or MetaCyc, so a group may be only a fragment of its pathway.

1. UDP-N-acetylmuramoyl-L-alanyl-D-glutamate:L-lysine gamma-ligase (ADP-forming), EC 6.3.2.7
   ATP + L-Lysine + UDP-N-acetylmuramoyl-L-alanyl-D-glutamate <-> ADP + Phosphate + H+ + UDP-N-acetylmuramoyl-L-alanyl-D-glutamyl-L-lysine  (cytosol)
   Genes: 913848_._6_._peg_._2100

2. Undecaprenyl-diphosphate phosphohydrolase, EC 3.6.1.27
   H2O + Bactoprenyl diphosphate -> Phosphate + 2 H+ + Undecaprenylphosphate  (cytosol)
   Genes: 913848_._6_._peg_._332

3. UDPMurAc(oyl-L-Ala-D-gamma-Glu-L-Lys-D-Ala-D-Ala):undecaprenyl-phosphate phospho-N-acetylmuramoyl-pentapeptide-transferase, EC 2.7.8.13
   Undecaprenylphosphate + UDPMurAc(oyl-L-Ala-D-gamma-Glu-L-Lys-D-Ala-D-Ala) <-> UMP + MurAc(oyl-L-Ala-D-gamma-Glu-L-Lys-D-Ala-D-Ala)-diphospho- undecaprenol  (cytosol)
   Genes: 913848_._6_._peg_._473

4. UDP-N-acetylmuramoyl-L-alanyl-gamma-D-glutamyl-meso-2,6-diaminopimeloyl-D-alanyl-D-alanine:undecaprenyl-phosphate phospho-N-acetylmuramoyl-pentapeptide-transferase, EC 2.7.8.13
   Undecaprenylphosphate + UDP-N-acetylmuramoyl-L-alanyl-D-glutamyl-6-carboxy-L-lysyl-D-alanyl- D-alanine <-> UMP + Undecaprenyl-diphospho-N-acetylmuramoyl-L-alanyl-D-glutamyl-meso-2-6-diaminopimeloyl-D-alanyl-D-alanine  (cytosol)
   Genes: 913848_._6_._peg_._473

5. UDP-N-acetyl-D-glucosamine:undecaprenyl-diphospho-N-acetylmuramoyl-L-alanyl-gamma-D-glutamyl-meso-2,6-diaminopimeloyl-D-alanyl-D-alanine 4-beta-N-acetylglucosaminlytransferase, EC 2.4.1.227
   UDP-N-acetylglucosamine + Undecaprenyl-diphospho-N-acetylmuramoyl-L-alanyl-D-glutamyl-meso-2-6-diaminopimeloyl-D-alanyl-D-alanine <-> UDP + Undecaprenyl-diphospho-N-acetylmuramoyl--N-acetylglucosamine-L-ala-D-glu-meso-2-6-diaminopimeloyl-D-ala-D-ala  (cytosol)
   Genes: 913848_._6_._peg_._471

6. UDP-N-acetyl-D-glucosamine:N-acetyl-alpha-D-muramyl(oyl-L-Ala-gamma-D-Glu-L-Lys-D-Ala-D-Ala)-diphosphoundecaprenol 4-beta-N-acetylglucosaminlytransferase, EC 2.4.1.227
   UDP-N-acetylglucosamine + MurAc(oyl-L-Ala-D-gamma-Glu-L-Lys-D-Ala-D-Ala)-diphospho- undecaprenol <-> UDP + Undecaprenyl-diphospho-N-acetylmuramoyl-(N-acetylglucosamine)-L-alanyl-gamma-D-glutamyl-L-lysyl-D-alanyl-D-alanine  (cytosol)
   Genes: 913848_._6_._peg_._471

7. Undecaprenyl-diphospho-N-acetylmuramoyl-(N-acetylglucosamine)-L-alanyl-gamma-D-glutamyl-L-lysyl-D-alanyl-D-alanine:ammonia ligase (ADP-forming), EC 6.3.5.-
   ATP + NH3 + Undecaprenyl-diphospho-N-acetylmuramoyl-(N-acetylglucosamine)-L-alanyl-gamma-D-glutamyl-L-lysyl-D-alanyl-D-alanine -> ADP + Phosphate + H+ + Undecaprenyl-diphospho-N-acetylmuramoyl-(N-acetylglucosamine)-L-alanyl-D-isoglutaminyl-L-lysyl-D-alanyl-D-alanine  (cytosol)
   Genes: 913848_._6_._peg_._2092

Genes: 913848_._6_._peg_._471, 913848_._6_._peg_._473, 913848_._6_._peg_._2100, 913848_._6_._peg_._2092, 913848_._6_._peg_._332

Subsystem: Peptidoglycan biosynthesis